One subsystem of 2702.333 (emmamglass/bacterialvaginosis_interactions), a genome-scale metabolic model of Gardnerella vaginalis: 4 reactions and 4 genes.
The model file names no subsystems; reactions are grouped by the subsystem or pathway that their identifiers have in BiGG, VMH, KEGG or MetaCyc, so a group may be only a fragment of its pathway.
Identifiers like gva:HMPREF0424_0607 are KEGG genes, often of other species, which seem to stand in for this genome's matching genes.

1. NTP:pyruvate O2-phosphotransferase, EC 2.7.1.40
   NTP + Pyruvate ⇌ NDP + Phosphoenolpyruvate + H+  (cytosol)
   Genes: gva:HMPREF0424_0607

2. Phosphoenolpyruvate Carboxylase, EC 4.1.1.31
   H2O + CO2 + Phosphoenolpyruvate ⇌ Phosphate + Oxaloacetate + H+  (cytosol)
   Genes: gva:HMPREF0424_0018

3. Glyoxalase Ii, EC 3.1.2.6
   (R)-S-Lactoylglutathione + H2O ⇌ GSH + D-Lactate + H+  (cytosol)
   Genes: hde:HDEF_2129

4. Pyruvate Formate Lyase, EC 2.3.1.54
   CoA + Pyruvate ⇌ Acetyl-CoA + Formate  (cytosol)
   Genes: gva:HMPREF0424_0886

Genes: gva:HMPREF0424_0607, hde:HDEF_2129, gva:HMPREF0424_0018, gva:HMPREF0424_0886

Subsystem: Pyruvate metabolism